One subsystem of blankName (saracardoso/Metabolic_Models), a genome-scale metabolic model of Homo sapiens: 230 reactions and 97 genes (part 1 of 2).

1. MAR01581, EC 1.14.13.17
   cholesterol + H+ + NADPH + O2 -> 7alpha-hydroxycholesterol + H2O + NADP+  (endoplasmic reticulum)
   Genes: CYP7A1
   Evidence: PMID 1591235, 2106520, 7288293
   KEGG R01463; MetaNetX MNXR107010, MNXR124730 Closed in the default model.

2. MAR01584, EC 1.1.1.181
   7alpha-hydroxycholesterol + NAD+ -> 7alpha-hydroxycholest-4-en-3-one + H+ + NADH  (endoplasmic reticulum)
   Genes: HSD3B7
   Rhea 11897, 11896; KEGG R04263 Closed in the default model.

3. MAR01589, EC 1.14.13.95
   7alpha-hydroxycholest-4-en-3-one + H+ + NADPH + O2 -> 7alpha,12alpha-dihydroxycholest-4-en-3-one + H2O + NADP+  (endoplasmic reticulum)
   Genes: CYP8B1
   Evidence: PMID 1591235, 6806291
   Rhea 10505, 10504; KEGG R04826; MetaNetX MNXR102297, MNXR109144 Closed in the default model.

4. MAR01590, EC 1.14.13.95
   7alpha-hydroxycholest-4-en-3-one + H+ + NADH + O2 -> 7alpha,12alpha-dihydroxycholest-4-en-3-one + H2O + NAD+  (endoplasmic reticulum)
   Genes: CYP8B1 Closed in the default model.

5. MAR01585, EC 1.1.1.181
   7alpha-hydroxycholesterol + NADP+ -> 7alpha-hydroxycholest-4-en-3-one + H+ + NADPH  (endoplasmic reticulum)
   Genes: HSD3B7
   Evidence: PMID 12679481
   KEGG R04264; MetaNetX MNXR105366, MNXR108768 Closed in the default model.

6. MAR01595, EC 1.3.1.3, 1.3.99.6
   7alpha,12alpha-dihydroxycholest-4-en-3-one + H+ + NADPH -> 7alpha,12alpha-dihydroxy-5beta-cholestan-3-one + NADP+  (cytosol)
   Genes: AKR1D1
   Evidence: PMID 7508385
   Rhea 46633, 46632; KEGG R04817; MetaNetX MNXR109138, MNXR124224 Closed in the default model.

7. MAR01598, EC 1.1.1.50
   7alpha,12alpha-dihydroxy-5beta-cholestan-3-one + H+ + NADH -> 5beta-cholestan-3alpha,7alpha,12alpha-triol + NAD+  (cytosol)
   Genes: AKR1C4
   Evidence: PMID 1591235, 3459552
   KEGG R04824; MetaNetX MNXR109142, MNXR95669 Closed in the default model.

8. MAR01604, EC 1.14.13.15
   5beta-cholestan-3alpha,7alpha,12alpha-triol + H+ + NADPH + O2 -> 5beta-cholestane-3alpha,7alpha,12alpha,26-tetrol + H2O + NADP+  (cytosol)
   Genes: CYP27A1
   Evidence: PMID 1591235, 271969, 4026854, 7077149
   KEGG R04807; MetaNetX MNXR109131 Closed in the default model.

9. MAR01608, EC 1.14.13.15
   5beta-cholestane-3alpha,7alpha,12alpha,26-tetrol + NAD+ -> 3alpha,7alpha,12alpha-trihydroxy-5beta-cholestan-26-al + H+ + NADH  (cytosol)
   Genes: CYP27A1
   Evidence: PMID 1591235, 6338006
   KEGG R03507; MetaNetX MNXR108216 Closed in the default model.

10. MAR01611, EC 1.14.13.15
   3alpha,7alpha,12alpha-trihydroxy-5beta-cholestan-26-al + H2O + NAD+ -> 3alpha,7alpha,12alpha-trihydroxy-5beta-cholestanate + 2 H+ + NADH  (cytosol)
   Genes: CYP27A1
   Evidence: PMID 1591235, 5723340, 5914340
   KEGG R03506; MetaNetX MNXR108215 Closed in the default model.

11. MAR01627, EC 6.2.1.7
   3alpha,7alpha,12alpha-trihydroxy-5beta-cholestanate + ATP + CoA -> 25(R)THCA-CoA + AMP + PPi  (cytosol)
   Genes: SLC27A5 or SLC27A2
   Evidence: PMID 10479480, 10749848, 11980911
   KEGG R08733; MetaNetX MNXR112239

12. Aldehyde Dehydrogenase (NAD+), EC 1.2.1.3
   3alpha,7alpha,12alpha-trihydroxy-5beta-cholestanate + 2 H+ + NADH -> H2O + NAD+ + 3alpha,7alpha,12alpha-trihydroxy-5beta-cholestan-27-al  (cytosol)
   Genes: ALDH3A1 or ALDH9A1
   Evidence: PMID 1591235 Closed in the default model.

13. RE2626C
   H2O + NADP+ + 3alpha,7alpha,12alpha-trihydroxy-5beta-cholestan-27-al -> 3alpha,7alpha,12alpha-trihydroxy-5beta-cholestanate + 2 H+ + NADPH  (cytosol)
   Evidence: PMID 9210654, 9660774
   MetaNetX MNXR103704 Closed in the default model.

14. MAR01803, EC 1.14.13.15
   3alpha,7alpha,12alpha-trihydroxy-5beta-cholestan-26-al + H+ + NADH -> 5beta-cholestane-3alpha,7alpha,12alpha,27-tetraol + NAD+  (cytosol)
   Genes: CYP27A1
   Evidence: PMID 9660774
   KEGG R03507; MetaNetX MNXR103703 Closed in the default model.

15. MAR01804, EC 1.14.13.-
   5beta-cholestane-3alpha,7alpha,12alpha,27-tetraol + H+ + NADPH + O2 -> 5beta-cholestane-3alpha,7alpha,12alpha,27,27-pentaol + H2O + NADP+  (cytosol)
   Genes: CYP2E1 or CYP27A1
   Evidence: PMID 9210654, 9660774
   MetaNetX MNXR103851 Closed in the default model.

16. RE3252C
   5beta-cholestane-3alpha,7alpha,12alpha,27,27-pentaol -> H2O + 3alpha,7alpha,12alpha-trihydroxy-5beta-cholestan-27-al  (cytosol)
   Evidence: PMID 9210654, 9660774
   MetaNetX MNXR103852 Closed in the default model.

17. RE3251C
   5beta-cholestane-3alpha,7alpha,12alpha,26-tetrol + H+ + NADPH + O2 -> 5beta-cholestane-3alpha,7alpha,12alpha,27,27-pentaol + H2O + NADP+  (cytosol)
   Evidence: PMID 9210654, 9660774
   MetaNetX MNXR103851 Closed in the default model.

18. MAR01599, EC 1.1.1.50, 1.1.1.213
   7alpha,12alpha-dihydroxy-5beta-cholestan-3-one + H+ + NADPH -> 5beta-cholestan-3alpha,7alpha,12alpha-triol + NADP+  (cytosol)
   Genes: AKR1C2 or AKR1C1 or AKR1C3 or AKR1C4
   Evidence: PMID 1591235, 3459552
   KEGG R04825; MetaNetX MNXR105379, MNXR109143 Closed in the default model.

19. MAR01605, EC 1.14.13.15
   5beta-cholestan-3alpha,7alpha,12alpha-triol + H+ + NADPH + O2 -> 5beta-cholestane-3alpha,7alpha,12alpha,26-tetrol + H2O + NADP+  (mitochondria)
   Genes: CYP27A1
   Evidence: PMID 1708392, 2019602, 9660774
   KEGG R04807; MetaNetX MNXR102264, MNXR109131 Closed in the default model.

20. MAR01609, EC 1.14.13.15
   5beta-cholestane-3alpha,7alpha,12alpha,26-tetrol + NAD+ -> 3alpha,7alpha,12alpha-trihydroxy-5beta-cholestan-26-al + H+ + NADH  (mitochondria)
   Genes: CYP27A1
   KEGG R03507; MetaNetX MNXR102265 Closed in the default model.

21. MAR01613, EC 1.14.13.15
   3alpha,7alpha,12alpha-trihydroxy-5beta-cholestan-26-al + NADH + O2 -> 3alpha,7alpha,12alpha-trihydroxy-5beta-cholestanate + H2O + NAD+  (mitochondria)
   Genes: CYP27A1 Closed in the default model.

22. RE2626M
   3alpha,7alpha,12alpha-trihydroxy-5beta-cholestan-27-al + H2O + NADP+ <-> 3alpha,7alpha,12alpha-trihydroxy-5beta-cholestanate + 2 H+ + NADPH  (mitochondria)
   Genes: CYP27A1
   Evidence: PMID 9210654, 9660774

23. Aldehyde Dehydrogenase (NAD+), EC 1.2.1.3
   3alpha,7alpha,12alpha-trihydroxy-5beta-cholestanate + 2 H+ + NADH -> 3alpha,7alpha,12alpha-trihydroxy-5beta-cholestan-27-al + H2O + NAD+  (mitochondria)
   Genes: ALDH2 or ALDH1B1 or ALDH7A1
   Evidence: PMID 1591235 Closed in the default model.

24. MAR01806, EC 1.14.13.15
   3alpha,7alpha,12alpha-trihydroxy-5beta-cholestan-27-al + H+ + NADH <-> 5beta-cholestane-3alpha,7alpha,12alpha,27-tetraol + NAD+  (mitochondria)
   Genes: CYP27A1
   Evidence: PMID 9660774
   KEGG R03507

25. MAR01802, EC 1.14.13.-
   5beta-cholestan-3alpha,7alpha,12alpha-triol + H+ + NADPH + O2 <-> 5beta-cholestane-3alpha,7alpha,12alpha,27-tetraol + H2O + NADP+  (mitochondria)
   Genes: CYP2E1 or CYP27A1
   Evidence: PMID 9660774, 9660774, 9210654
   KEGG R04807

26. MAR01805, EC 1.14.13.-
   5beta-cholestane-3alpha,7alpha,12alpha,27-tetraol + H+ + NADPH + O2 -> 5beta-cholestane-3alpha,7alpha,12alpha,27,27-pentaol + H2O + NADP+  (mitochondria)
   Genes: CYP2E1 or CYP27A1
   Evidence: PMID 9210654, 9660774
   MetaNetX MNXR103851 Closed in the default model.

27. MAR01807, EC 1.14.13.15
   3alpha,7alpha,12alpha-trihydroxy-5beta-cholestan-27-al + H2O -> 5beta-cholestane-3alpha,7alpha,12alpha,27,27-pentaol  (mitochondria)
   Genes: CYP27A1
   Evidence: PMID 9210654, 9660774
   MetaNetX MNXR103852 Closed in the default model.

28. MAR01614, EC 1.14.13.15
   3alpha,7alpha,12alpha-trihydroxy-5beta-cholestan-26-al + NADPH + O2 -> 3alpha,7alpha,12alpha-trihydroxy-5beta-cholestanate + H2O + NADP+  (mitochondria)
   Genes: CYP27A1
   Evidence: PMID 1708392, 9660774
   KEGG R08761; MetaNetX MNXR102266, MNXR124731 Closed in the default model.

29. MAR01610, EC 1.14.13.15
   5beta-cholestane-3alpha,7alpha,12alpha,26-tetrol + NADP+ -> 3alpha,7alpha,12alpha-trihydroxy-5beta-cholestan-26-al + H+ + NADPH  (mitochondria)
   Genes: CYP27A1
   Evidence: PMID 1708392, 9660774
   MetaNetX MNXR124729, MNXR97377 Closed in the default model.

30. RE2625M, EC 1.14.13.67
   5beta-cholestane-3alpha,7alpha,12alpha,26-tetrol + NAD+ -> 3alpha,7alpha,12alpha-trihydroxy-5beta-cholestan-27-al + H+ + NADH  (mitochondria)
   Genes: CYP27A1
   Evidence: PMID 9660774 Closed in the default model.

31. RE3251M
   5beta-cholestane-3alpha,7alpha,12alpha,26-tetrol + H+ + NADPH + O2 -> 5beta-cholestane-3alpha,7alpha,12alpha,27,27-pentaol + H2O + NADP+  (mitochondria)
   Genes: CYP27A1
   Evidence: PMID 9210654, 9660774
   MetaNetX MNXR103851 Closed in the default model.

32. MAR01624, EC 6.2.1.7
   3alpha,7alpha,12alpha-trihydroxy-5beta-cholestanate + ATP + CoA -> 25(R)THCA-CoA + AMP + PPi  (endoplasmic reticulum)
   Genes: SLC27A5 or SLC27A2
   Evidence: PMID 10198260, 3183523, 8301225
   KEGG R08733; MetaNetX MNXR105207, MNXR108978

33. MAR01625, EC 6.2.1.7
   3alpha,7alpha,12alpha-trihydroxy-5beta-cholestanate + ATP + CoA -> 25(R)THCA-CoA + AMP + PPi  (peroxisome)
   Genes: SLC27A5 or SLC27A2
   KEGG R08733; MetaNetX MNXR105207

34. MAR01632, EC 5.1.99.4
   25(R)THCA-CoA -> 25(S)THCA-CoA  (peroxisome)
   Genes: AMACR
   Evidence: PMID 11864182, 11060344, 10709654, 11060344, 11060344
   KEGG R08734; MetaNetX MNXR112240

35. MAR01638, EC 1.3.3.6, 1.17.99.-
   25(S)THCA-CoA + FADH2 + O2 -> 3alpha,7alpha,12alpha-trihydroxy-5beta-cholest-24-enoyl-CoA + FAD + 2 H2O  (peroxisome)
   Genes: ACOX3 or ACOX1

36. MAR01642, EC 4.2.1.107
   3alpha,7alpha,12alpha-trihydroxy-5beta-cholest-24-enoyl-CoA + H2O -> (24R,25R)3alpha,7alpha,12alpha,24-tetrahydroxy-5beta-cholestanoyl-CoA  (peroxisome)
   Genes: ACAA1 and EHHADH and HSD17B4
   Evidence: PMID 8902629
   KEGG R04813; MetaNetX MNXR105377, MNXR109137

37. MAR01646, EC 1.1.1.35, 1.1.1.211
   (24R,25R)3alpha,7alpha,12alpha,24-tetrahydroxy-5beta-cholestanoyl-CoA + NAD+ -> 3alpha,7alpha,12alpha-trihydroxy-5beta-24-oxocholestanoyl-CoA + H+ + NADH  (peroxisome)
   Genes: ACAA1 and EHHADH and HSD17B4
   Evidence: PMID 11330072
   KEGG R04812; MetaNetX MNXR105376, MNXR109136

38. MAR01652, EC 2.3.1.176, 2.3.1.16
   3alpha,7alpha,12alpha-trihydroxy-5beta-24-oxocholestanoyl-CoA + CoA -> choloyl-CoA + propanoyl-CoA  (peroxisome)
   Genes: ACAA1 or SCP2 or MYO5B
   Evidence: PMID 1121274, 11356164, 6378901
   KEGG R03719; MetaNetX MNXR104297, MNXR108369

39. MAR01663, EC 3.1.2.27
   choloyl-CoA + H2O -> cholate + CoA + H+  (peroxisome)
   Genes: ACOT8
   Evidence: PMID 11454857, 10944470, 10817395, 11673457
   Rhea 14542, 14541; KEGG R07296; MetaNetX MNXR103558, MNXR110971

40. MAR01667, EC 2.3.1.65
   choloyl-CoA + taurine -> CoA + taurocholate  (peroxisome)
   Genes: BAAT
   Evidence: PMID 10884298, 12239217, 12543708, 15026425, 3741411, 6884990
   KEGG R03720; MetaNetX MNXR108370, MNXR96203

41. Bile Acid Coenzyme A: Amino Acid N-Acyltransferase, EC 2.3.1.65
   choloyl-CoA + glycine -> CoA + glycocholate  (peroxisome)
   Genes: BAAT
   MetaNetX MNXR96202 Closed in the default model.

42. Hydroxysteroid (17-Beta) Dehydrogenase 4, EC 3.10.1.1
   3alpha,7alpha,12alpha-trihydroxy-5beta-cholest-24-enoyl-CoA + H+ + NADPH + O2 -> 3alpha,7alpha,12alpha-trihydroxy-5beta-24-oxocholestanoyl-CoA + H2O + NADP+  (peroxisome)
   Genes: HSD17B4
   MetaNetX MNXR100720

43. MAR01639, EC 1.3.3.6, 1.17.99.-
   25(S)THCA-CoA + O2 -> 3alpha,7alpha,12alpha-trihydroxy-5beta-cholest-24-enoyl-CoA + H2O2  (peroxisome)
   Genes: ACOX3 or ACOX1
   Evidence: PMID 11356170, 8943006
   MetaNetX MNXR105369, MNXR124225

44. MAR01635, EC 5.1.99.4
   25(R)THCA-CoA -> 25(S)THCA-CoA  (mitochondria)
   Genes: AMACR
   Evidence: PMID 11864182, 11060344, 10709654, 11060344, 11060344
   KEGG R08734; MetaNetX MNXR112240

45. MAR01637, EC 1.3.3.6, 1.17.99.-
   25(S)THCA-CoA + O2 -> 3alpha,7alpha,12alpha-trihydroxy-5beta-cholest-24-enoyl-CoA + H2O2  (mitochondria)
   Genes: ACOX3 or ACOX1
   Evidence: PMID 10709654
   MetaNetX MNXR105369, MNXR124225

46. MAR01653, EC 2.3.1.176, 2.3.1.16
   3alpha,7alpha,12alpha-trihydroxy-5beta-24-oxocholestanoyl-CoA + CoA -> choloyl-CoA + propanoyl-CoA  (mitochondria)
   Genes: ACAA1 or SCP2 or MYO5B
   Evidence: PMID 1121274, 11356164, 6378901
   KEGG R03719; MetaNetX MNXR104297, MNXR108369

47. MAR01662, EC 3.1.2.27
   choloyl-CoA + H2O -> cholate + CoA + H+  (mitochondria)
   Genes: ACOT8
   Evidence: PMID 11454857, 10944470, 10817395, 11673457
   Rhea 14542, 14541; KEGG R07296; MetaNetX MNXR103558, MNXR110971

48. MAR03799, EC 3.1.2.2
   H2O + propanoyl-CoA -> CoA + H+ + propanoate  (mitochondria)
   Genes: ACOT7 or ACOT2 or BAAT or ACOT4 or ACOT1 or ACOT6
   Evidence: PMID 11013297, 11013297
   Rhea 40104, 40103; MetaNetX MNXR103712 Closed in the default model.

49. MAR01659
   ATP [cytosol] + choloyl-CoA [cytosol] + H2O [cytosol] -> ADP [cytosol] + choloyl-CoA [peroxisome] + H+ [cytosol] + Pi [cytosol]
   Genes: IDH3G or PDZD4 or ABCD1 or SLC6A8 or PNCK or DUSP9 or SSR4 or SRPK3 or BCAP31 or PLXNB3 or L1CAM
   Evidence: PMID 18619829
   MetaNetX MNXR106313 Closed in the default model.

50. MAR01660, EC 3.1.2.27
   choloyl-CoA + H2O -> cholate + CoA + H+  (cytosol)
   Genes: ACOT8
   Evidence: PMID 10884298
   Rhea 14542, 14541; KEGG R07296; MetaNetX MNXR103558, MNXR110971

51. MAR01830, EC 1.14.13.17
   cholate + H2O + NADP+ -> 3alpha,12alpha-dihydroxy-5beta-cholanate + H+ + NADPH + O2  (cytosol)
   Genes: CYP7A1
   Evidence: PMID 12393855, 11344576
   MetaNetX MNXR103610

52. MAR01832, EC 6.2.1.7
   3alpha,12alpha-dihydroxy-5beta-cholanate + ATP + CoA <-> AMP + deoxycholoyl-CoA + PPi  (cytosol)
   Genes: SLC27A5 or SLC27A2
   Evidence: PMID 6639941
   MetaNetX MNXR103707

53. MAR01835, EC 2.3.1.65
   CoA + H+ + taurodeoxycholate <-> deoxycholoyl-CoA + taurine  (cytosol)
   Genes: BAAT
   Evidence: PMID 11980911, 11980911, 10884298
   MetaNetX MNXR103561

54. MAR10069
   deoxycholoyl-CoA + glycine -> CoA + glycodeoxycholate  (cytosol)

55. MAR01834, EC 3.5.1.24
   3alpha,12alpha-dihydroxy-5beta-cholanate + glycine + H+ <-> glycodeoxycholate + H2O  (cytosol)
   KEGG R04486; MetaNetX MNXR108918

56. Glycodeoxycholic acid sulfotransferase, EC 2.8.2.14
   glycodeoxycholate + PAPS -> H+ + PAP + Glycodeoxycholic acid 3-sulfate  (cytosol)
   Genes: SULT2A1
   Evidence: PMID 16949895, 19131563, 25210150 Closed in the default model.

57. MAR01843, EC 2.8.2.14
   PAPS + taurolithocholate <-> H+ + PAP + sulfotaurolithocholate  (cytosol)
   Genes: SULT2A1
   KEGG R03987; MetaNetX MNXR108572

58. MAR01668, EC 2.3.1.65
   choloyl-CoA + taurine -> CoA + taurocholate  (cytosol)
   Genes: BAAT
   Evidence: PMID 10884298, 12239217, 12543708, 15026425, 3741411, 6884990
   KEGG R03720; MetaNetX MNXR108370, MNXR96203 Closed in the default model.

59. Taurocholic acid sulfotransferase, EC 2.8.2.14
   PAPS + taurocholate -> H+ + PAP + Taurocholic acid 3-sulfate  (cytosol)
   Genes: SULT2A1
   Evidence: PMID 16949895, 19131563, 25210150 Closed in the default model.

60. MAR01723, EC 2.3.1.65
   chenodeoxycholoyl-CoA + taurine -> CoA + taurochenodeoxycholate  (cytosol)
   Genes: BAAT
   Evidence: PMID 12810727, 6884990
   KEGG R08745 Closed in the default model.

61. Taurochenodeoxycholic acid 6alpha-hydroxylase, EC 1.14.13.97
   NADPH + O2 + taurochenodeoxycholate -> H2O + NADP+ + Taurohyocholic acid; N-(3alpha,6alpha,7alpha-Trihydroxy-5beta-cholan-24-oyl)taurine  (cytosol)
   Genes: CYP3A4
   Evidence: PMID 10216279, 17263554 Closed in the default model.

62. Taurochenodeoxycholic acid sulfotransferase, EC 2.8.2.14
   PAPS + taurochenodeoxycholate -> H+ + PAP + Taurochenodeoxycholic acid 3-sulfate  (cytosol)
   Genes: SULT2A1
   Evidence: PMID 16949895, 19131563, 25210150 Closed in the default model.

63. MAR01841, EC 6.2.1.-, 2.3.1.65
   AMP + H+ + PPi + taurolithocholate <-> ATP + lithocholate + taurine  (cytosol)
   Genes: BAAT
   Evidence: PMID 11980911, 11980911

64. MAR01838, EC 1.14.13.97
   2 H+ + lithocholate + NADPH + O2 -> H2O + hyodeoxycholate + NADP+  (cytosol)
   Genes: CYP3A4
   KEGG R07206; MetaNetX MNXR110894

65. UDP-Glucuronosyltransferase (UGT) cytosolic (hyodeoxycholic acid), EC 2.4.1.17
   hyodeoxycholate + UDP-glucuronate -> H+ + UDP + Hyodeoxycholic acid-24glucuronide, HDCA-24G  (cytosol)
   Genes: UGT2A3 or UGT2A1 or UGT1A3
   Evidence: PMID 10529008, 8244999, 21995321, 23756265 Closed in the default model.

66. UDP-Glucuronosyltransferase (UGT) cytosolic (hyodeoxycholic acid), EC 2.4.1.17
   hyodeoxycholate + UDP-glucuronate -> H+ + UDP + Hyodeoxycholic acid-6glucuronide, HDCA-6G  (cytosol)
   Genes: UGT2A3 or UGT2B4 or UGT2B7 or UGT2A1
   Evidence: PMID 10529008, 8244999, 23756265 Closed in the default model.

67. MAR10121, EC 6.2.1.7
   ATP + CoA + hyodeoxycholate -> AMP + H+ + PPi + hyodeoxycholoyl-CoA  (cytosol)

68. MAR10122
   H2O + hyodeoxycholoyl-CoA -> CoA + hyodeoxycholate  (cytosol) Closed in the default model.

69. MAR10123
   taurine + hyodeoxycholoyl-CoA -> CoA + H+ + tauro-hyodeoxycholic acid  (cytosol) Closed in the default model.

70. MAR10124
   glycine + hyodeoxycholoyl-CoA -> CoA + H+ + glycohyodeoxycholic acid  (cytosol)

71. MAR01839, EC 1.14.13.95
   H+ + lithocholate + NADPH + O2 -> 3alpha,12alpha-dihydroxy-5beta-cholanate + H2O + NADP+  (cytosol)
   Genes: CYP8B1
   Evidence: PMID 11980911
   MetaNetX MNXR103708 Closed in the default model.

72. 3-dehydro-deoxycholic acid formation, EC 1.14.13.97
   3alpha,12alpha-dihydroxy-5beta-cholanate + H+ + NADPH + O2 -> 2 H2O + NADP+ + 3-dehydro-Deoxycholate  (cytosol)
   Genes: CYP3A4
   Evidence: PMID 15708356, 17263554 Closed in the default model.

73. UDP-Glucuronosyltransferase (UGT) cytosolic (deoxycholic acid), EC 2.4.1.17
   3alpha,12alpha-dihydroxy-5beta-cholanate + UDP-glucuronate -> UDP + Deoxycholic acid-24glucuronide, CDA-24G  (cytosol)
   Genes: UGT2B7 or UGT2A1
   Evidence: PMID 23756265, 21995321 Closed in the default model.

74. UDP-Glucuronosyltransferase (UGT) cytosolic (deoxycholic acid), EC 2.4.1.17
   3alpha,12alpha-dihydroxy-5beta-cholanate + UDP-glucuronate -> UDP + Deoxycholic acid-3glucuronide, CDA-3G  (cytosol)
   Genes: UGT2B7 or UGT2A1
   Evidence: PMID 23756265, 21995321 Closed in the default model.

75. Deoxycholic acid sulfotransferase, EC 2.8.2.14
   3alpha,12alpha-dihydroxy-5beta-cholanate + PAPS -> H+ + PAP + Deoxycholic acid 3-sulfate  (cytosol)
   Genes: SULT2A1
   Evidence: PMID 16949895, 19131563, 25210150 Closed in the default model.

76. MAR01844, EC 6.2.1.-, 2.3.1.65
   AMP + glycolithocholate + H+ + PPi <-> ATP + glycine + lithocholate  (cytosol)
   Genes: BAAT
   Evidence: PMID 11980911, 11980911

77. MAR01670, EC 2.3.1.65
   choloyl-CoA + glycine -> CoA + glycocholate  (cytosol)
   Genes: BAAT
   Evidence: PMID 10884298, 12239217, 12543708, 15026425, 3741411, 6884990
   KEGG R03718; MetaNetX MNXR108368, MNXR96202

78. Glycocholic acid sulfotransferase, EC 2.8.2.14
   glycocholate + PAPS -> H+ + PAP + Glycocholic acid 3-sulfate  (cytosol)
   Genes: SULT2A1
   Evidence: PMID 16949895, 19131563, 25210150 Closed in the default model.

79. MAR01722, EC 2.3.1.65
   chenodeoxycholoyl-CoA + glycine -> CoA + glycochenodeoxycholate  (cytosol)
   Genes: BAAT
   Evidence: PMID 12810727, 6884990
   KEGG R08744; MetaNetX MNXR96206 Closed in the default model.

80. Glycochenodeoxycholic acid sulfotransferase, EC 2.8.2.14
   glycochenodeoxycholate + PAPS -> H+ + PAP + Glycochenodeoxycholic acid 3-sulfate  (cytosol)
   Genes: SULT2A1
   Evidence: PMID 16949895, 19131563, 25210150 Closed in the default model.

81. Formation of Glycoursodeoxycholate
   glycine + Ursodeoxycholyl Coenzyme A -> CoA + glycoursodeoxycholate  (cytosol)
   Genes: BAAT
   Evidence: PMID 11344576, 6631218 Closed in the default model.

82. Transport of Bile Acid, Glycoursodeoxycholate, Active Transport
   ATP [cytosol] + glycoursodeoxycholate [cytosol] + H2O [cytosol] -> ADP [cytosol] + glycoursodeoxycholate [extracellular] + H+ [cytosol] + Pi [cytosol]
   Genes: ABCB11 or ABCC3 or ABCC11
   Evidence: PMID 19498215
   Rhea 50069, 50068 Closed in the default model.

83. Glycoursodeoxycholic acid sulfotransferase, EC 2.8.2.14
   glycoursodeoxycholate + PAPS -> H+ + PAP + Glycoursodeoxycholic acid 3-sulfate  (cytosol)
   Genes: SULT2A1
   Evidence: PMID 16949895, 19131563, 25210150 Closed in the default model.

84. MAR10108
   glycine + hyocholoyl-CoA -> CoA + H+ + glycohyocholic acid  (cytosol)
   Evidence: PMID 12810727, 6884990

85. MAR10114
   glycine + dehydrocholoyl-CoA -> CoA + H+ + glycodehydrocholic acid  (cytosol)
   Evidence: PMID 12810727, 6884990

86. MAR10131
   glycine + ursodeoxycholoyl-CoA -> CoA + glycoursodeoxycholate  (cytosol)

87. 3-dehydro-lithocholic acid formation, EC 1.14.13.97
   H+ + lithocholate + NADPH + O2 -> 2 H2O + NADP+ + 3-dehydro-Lithocholate  (cytosol)
   Genes: CYP3A4
   Evidence: PMID 15708356, 17263554 Closed in the default model.

88. UDP-Glucuronosyltransferase (UGT) cytosolic (lithocholic acid), EC 2.4.1.17
   lithocholate + UDP-glucuronate -> UDP + Lithocholic acid-24glucuronide, CDCA-24G  (cytosol)
   Genes: UGT2A3 or UGT2B7 or UGT2A1 or UGT1A3
   Evidence: PMID 17058234, 23756265, 25210150 Closed in the default model.

89. UDP-Glucuronosyltransferase (UGT) cytosolic (lithocholic acid), EC 2.4.1.17
   lithocholate + UDP-glucuronate -> UDP + Lithocholic acid-3glucuronide, CDCA-3G  (cytosol)
   Genes: UGT2A3 or UGT2B7 or UGT2A1
   Evidence: PMID 17058234, 23756265, 25210150, 16749861, 10529008, 21995321 Closed in the default model.

90. Lithocholic acid sulfotransferase, EC 2.8.2.14
   lithocholate + PAPS -> H+ + PAP + Lithocholic acid 3-sulfate  (cytosol)
   Genes: SULT2A1
   Evidence: PMID 16949895, 19131563, 25210150 Closed in the default model.

91. Formation of Tauroursodeoxycholate
   taurine + Ursodeoxycholyl Coenzyme A -> CoA + tauroursodeoxycholate  (cytosol)
   Genes: BAAT
   Evidence: PMID 11344576, 6631218 Closed in the default model.

92. Transport of Bile Acid, Tauroursodeoxycholate, Active Transport
   ATP [cytosol] + H2O [cytosol] + tauroursodeoxycholate [cytosol] -> ADP [cytosol] + H+ [cytosol] + Pi [cytosol] + tauroursodeoxycholate [extracellular]
   Genes: ABCB11 or ABCC3 or ABCC11
   Evidence: PMID 19498215
   Rhea 50073, 50072 Closed in the default model.

93. Tauroursodeoxycholic acid sulfotransferase, EC 2.8.2.14
   PAPS + tauroursodeoxycholate -> H+ + PAP + Tauroursodeoxycholic acid 3-sulfate  (cytosol)
   Genes: SULT2A1
   Evidence: PMID 16949895, 19131563, 25210150 Closed in the default model.

94. MAR10099
   taurine + omega-muricholoyl-CoA -> CoA + H+ + tauro-omega-muricholic acid  (cytosol)
   Evidence: PMID 12810727, 6884990

95. MAR10107
   taurine + hyocholoyl-CoA -> CoA + H+ + taurohyocholic acid  (cytosol)
   Evidence: PMID 12810727, 6884990

96. MAR10113
   taurine + dehydrocholoyl-CoA -> CoA + H+ + taurodehydrocholic acid  (cytosol)
   Evidence: PMID 12810727, 6884990

97. MAR10130
   taurine + ursodeoxycholoyl-CoA -> CoA + tauroursodeoxycholate  (cytosol)

98. 3-dehydrocholic acid formation, EC 1.14.13.97
   cholate + H+ + NADPH + O2 -> 2 H2O + NADP+ + 3-Dehydrocholic acid; 3oxo-7alpha,12alpha-Dihydroxy-5beta-cholan-24-oic acid  (cytosol)
   Genes: CYP3A4
   Evidence: PMID 15708356, 17263554 Closed in the default model.

99. UDP-Glucuronosyltransferase (UGT) cytosolic (cholic acid), EC 2.4.1.17
   cholate + UDP-glucuronate -> UDP + Cholic acid-24glucuronide, CA-24G  (cytosol)
   Genes: UGT2A1
   Evidence: PMID 10529008, 8244999, 21995321, 23756265 Closed in the default model.

100. Cholic acid sulfotransferase, EC 2.8.2.14
   cholate + PAPS -> H+ + PAP + Cholic acid 3-sulfate  (cytosol)
   Genes: SULT2A1
   Evidence: PMID 16949895, 19131563, 25210150 Closed in the default model.

101. MAR01673, EC 1.3.1.3, 1.3.99.6
   7alpha-hydroxycholest-4-en-3-one + H+ + NADPH -> 7alpha-hydroxy-5beta-cholestan-3-one + NADP+  (cytosol)
   Genes: AKR1D1
   Evidence: PMID 7508385
   Rhea 46641, 46640; KEGG R04817; MetaNetX MNXR109138, MNXR124222 Closed in the default model.

102. MAR01676, EC 1.1.1.213, 1.1.1.50
   7alpha-hydroxy-5beta-cholestan-3-one + H+ + NADPH -> 5beta-cholestane-3alpha,7alpha-diol + NADP+  (cytosol)
   Genes: AKR1C2 or AKR1C1 or AKR1C3 or AKR1C4
   Evidence: PMID 1554355, 1591235, 3459552
   KEGG R04819; MetaNetX MNXR105378, MNXR109140 Closed in the default model.

103. MAR01681, EC 1.14.13.15
   5beta-cholestane-3alpha,7alpha-diol + H+ + NADPH + O2 -> 5beta-cholestane-3alpha,7alpha,26-triol + H2O + NADP+  (cytosol)
   Genes: CYP27A1
   Evidence: PMID 1708392, 2019602, 9660774
   MetaNetX MNXR124746 Closed in the default model.

104. RE1826C, EC 1.1.1.1
   5beta-cholestane-3alpha,7alpha-diol + H+ + NADPH + O2 -> H2O + NADP+ + 5beta-cholestane-3alpha,7alpha,27-triol  (cytosol)
   Evidence: PMID 11454857
   MetaNetX MNXR103553 Closed in the default model.

105. RE1804C, EC 1.5.3.11
   NAD+ + 5beta-cholestane-3alpha,7alpha,27-triol -> 3alpha,7alpha-dihydroxy-5beta-cholestan-26-al + H+ + NADH  (cytosol)
   Evidence: PMID 9660774
   MetaNetX MNXR103540 Closed in the default model.

106. MAR01684, EC 1.1.1.1
   3alpha,7alpha-dihydroxy-5beta-cholestan-26-al + H+ + NADH -> 5beta-cholestane-3alpha,7alpha,26-triol + NAD+  (cytosol)
   Genes: ADHFE1 or ADH6 or ADH1A or ADH7 or ADH1B or ADH5 or ADH4 or ADH1C
   Evidence: PMID 5487878, 6338006, 6379302
   KEGG R04805; MetaNetX MNXR105375, MNXR109129 Closed in the default model.

107. MAR01692, EC 1.2.1.3
   3alpha,7alpha-dihydroxy-5beta-cholestan-26-al + H2O + NAD+ -> 3alpha,7alpha-dihydroxy-5beta-cholestanate + 2 H+ + NADH  (cytosol)
   Genes: ALDH3A2 or ALDH2 or ALDH1B1 or ALDH9A1 or ALDH7A1
   Evidence: PMID 11182138, 8155713, 9538213
   KEGG R04506; MetaNetX MNXR108934 Closed in the default model.

108. MAR01697, EC 6.2.1.28, 6.2.1.7
   3alpha,7alpha-dihydroxy-5beta-cholestanate + ATP + CoA -> 25(R)DHCA-CoA + AMP + PPi  (cytosol)
   Genes: SLC27A5 or SLC27A2
   Evidence: PMID 10479480, 10749848, 11980911
   KEGG R08738; MetaNetX MNXR124747

109. Propionyl Coenzyme A C2-Trimethyltridecanoyltransferase, EC 2.3.1.154
   25(R)DHCA-CoA + CoA + O2 -> chenodeoxycholoyl-CoA + H2O + propanoyl-CoA  (cytosol)
   Evidence: PMID 10706581
   MetaNetX MNXR103560 Closed in the default model.

110. MAR01718, EC 3.1.2.2
   chenodeoxycholoyl-CoA + H2O -> chenodiol + CoA + H+  (cytosol)
   Genes: ACOT7 or ACOT2 or BAAT or ACOT4 or ACOT1 or ACOT6
   Evidence: PMID 11673457, 11454857, 10944470, 10817395
   KEGG R03974; MetaNetX MNXR103559 Closed in the default model.

111. MAR01726, EC 6.2.1.7
   AMP + chenodeoxycholoyl-CoA + PPi <-> ATP + chenodiol + CoA  (cytosol)
   Genes: SLC27A5 or SLC27A2
   Evidence: PMID 10749848, 10884298, 15026425, 438652, 6173037
   KEGG R08743; MetaNetX MNXR103559, MNXR105363

112. MAR01729, EC 2.8.2.14
   chenodiol + PAPS -> H+ + PAP + sulfochenodeoxycholate  (cytosol)
   Genes: SULT2A1 Closed in the default model.

113. MAR01730, EC 3.1.6.2
   H2O + sulfochenodeoxycholate -> chenodiol + H+ + sulfate  (cytosol)
   Genes: STS
   Evidence: PMID 1606923, 10049998

114. RE1807C, EC 5.3.3.8
   3alpha,7alpha-dihydroxy-5beta-cholestan-26-al + H2O + NADP+ -> 3alpha,7alpha-dihydroxy-5beta-cholestanate + 2 H+ + NADPH  (cytosol)
   Evidence: PMID 9660774
   MetaNetX MNXR103542 Closed in the default model.

115. MAR01678, EC 1.1.1.50
   7alpha-hydroxy-5beta-cholestan-3-one + H+ + NADH -> 5beta-cholestane-3alpha,7alpha-diol + NAD+  (cytosol)
   Genes: AKR1C4
   Evidence: PMID 1554355, 1591235, 3459552
   KEGG R04818; MetaNetX MNXR109139, MNXR95668 Closed in the default model.

Subsystem: Bile acid biosynthesis